# Cardiolipin Biosynthesis CL(14:0/17:0/17:0/23:0) (SMP0274708)

Organism: Mus musculus
Category: Metabolite Pathway / Metabolic

## Summary
Cardiolipin (CL) is an important component of the inner mitochondrial membrane where it constitutes about 20% of the total lipid composition. It is essential for the optimal function of numerous enzymes that are involved in mitochondrial energy metabolism (Wikipedia). Cardiolipin biosynthesis occurs mainly in the mitochondria, but there also exists an alternative synthesis route for CDP-diacylglycerol that takes place in the endoplasmic reticulum. This second route may supplement this pathway. All membrane-localized enzymes are coloured dark green in the image. First, dihydroxyacetone phosphate (or glycerone phosphate) from glycolysis is used by the cytosolic enzyme glycerol-3-phosphate dehydrogenase [NAD(+)] to synthesize sn-glycerol 3-phosphate. Second, the mitochondrial outer membrane enzyme glycerol-3-phosphate acyltransferase esterifies an acyl-group to the sn-1 position of sn-glycerol 3-phosphate to form 1-acyl-sn-glycerol 3-phosphate (lysophosphatidic acid or LPA). Third, the enzyme 1-acyl-sn-glycerol-3-phosphate acyltransferase converts LPA into phosphatidic acid (PA or 1,2-diacyl-sn-glycerol 3-phosphate) by esterifying an acyl-group to the sn-2 position of the glycerol backbone. PA is then transferred to the inner mitochondrial membrane to continue cardiolipin synthesis. Fourth, magnesium-dependent phosphatidate cytidylyltransferase catalyzes the conversion of PA into CDP-diacylglycerol. Fifth, CDP-diacylglycerol--glycerol-3-phosphate 3-phosphatidyltransferase synthesizes phosphatidylglycerophosphate (PGP). Sixth, phosphatidylglycerophosphatase and protein-tyrosine phosphatase dephosphorylates PGP to form phosphatidylglycerol (PG). Last, cardiolipin synthase catalyzes the synthesis of cardiolipin by transferring a phosphatidyl group from a second CDP-diacylglycerol to PG. It requires a divalent metal cation cofactor.

## References
PMID 3027100, PMID 3755721, PMID 3015943, PMID 1721057, PMID 16682971, PMID 16141072